One subsystem of 1292.160 (emmamglass/Bacterial_Pathogens_GENRE_Database), a genome-scale metabolic model of Staphylococcus warneri: 77 reactions and 75 genes.
The model file names no subsystems; reactions are grouped by the subsystem or pathway that their identifiers have in BiGG, VMH, KEGG or MetaCyc, so a group may be only a fragment of its pathway.
Gene identifiers with a prefix, such as shh:ShL2_00798, appear to be sequence matches in KEGG and can belong to other species.

- PPi → UTP in the cytosol. UTP:RNA uridylyltransferase (EC 2.7.7.48, 2.7.7.52, 2.7.7.6), encoded by shh:ShL2_00798 or swa:A284_07560 or coo:CCU_27490 or sdo:SD1155_05465 or sdo:SD1155_00765 or swa:A284_10630.
- H2O + ATP + L-Glutamine + UTP → ADP + Phosphate + L-Glutamate + CTP + 2 H+ in the cytosol. CTP synthase (EC 6.3.4.2), encoded by swa:A284_03830 or hhm:BN341_18130.
- CTP + H2O → PPi + CMP + 2 H+ in the cytosol. Ctp Diphosphohydrolase (Diphosphate-Forming) (EC 3.6.1.-, 3.6.1.65, 3.6.1.8), encoded by bts:Btus_0079.
- ATP + CDP ⇌ ADP + CTP in the cytosol. ATP:CDP phosphotransferase (EC 2.7.4.6), encoded by swa:A284_06335.
- ATP + NH3 + UTP → ADP + Phosphate + CTP + 2 H+ in the cytosol. Utp:Ammonia Ligase (Adp-Forming) (EC 6.3.4.2), encoded by swa:A284_03830 or hhm:BN341_18130.
- UTP + Cytidine ⇌ UDP + CMP + H+ in the cytosol. UTP:cytidine 5'-phosphotransferase (EC 2.7.1.48), encoded by dva:DAD186_15460 or sdo:SD1155_10115.
- UTP + Uridine ⇌ UDP + H+ + UMP in the cytosol. UTP:uridine 5'-phosphotransferase (EC 2.7.1.48), encoded by dva:DAD186_15460 or sdo:SD1155_10115.
- UMP + H2O → Phosphate + Uridine in the cytosol. Rxnqt-4150 (EC 3.1.3.5), encoded by hyz:AXW84_04670 or spas:STP1_1641 or nmk:CHR53_23625 or bih:BIP78_1623 or sdp:NCTC12225_02140.
- Phosphate + Uridine ⇌ Ribose 1-phosphate + Uracil in the cytosol. Uridine:Phosphate Alpha-D-Ribosyltransferase (EC 2.4.2.2, 2.4.2.3), encoded by spas:STP1_0571.
- Phosphate + Deoxyuridine ⇌ Uracil + deoxyribose-1-phosphate in the cytosol. deoxyuridine:orthophosphate 2-deoxy-D-ribosyltransferase (EC 2.4.2.1, 2.4.2.23, 2.4.2.3), encoded by spas:STP1_0571 or sdo:SD1155_00405.
- Uracil + PRPP → PPi + H+ + UMP in the cytosol. UMP diphosphorylase (EC 2.4.2.9), encoded by swa:A284_03905 or swa:A284_07620.
- ATP + H+ + UMP ⇌ ADP + UDP in the cytosol. Ump Kinase (EC 2.7.4.14, 2.7.4.22, 2.7.4.4), encoded by swa:A284_06295 or sdo:SD1155_08450.
- ITP + Uridine ⇌ IDP + H+ + UMP in the cytosol. ITP:uridine 5'-phosphotransferase (EC 2.7.1.48), encoded by dva:DAD186_15460 or sdo:SD1155_10115.
- ITP + Cytidine ⇌ CMP + H+ + IDP in the cytosol. ITP:cytidine 5'-phosphotransferase (EC 2.7.1.48), encoded by dva:DAD186_15460 or sdo:SD1155_10115.
- Uridine + dUTP ⇌ H+ + UMP + dUDP in the cytosol. dUTP:uridine 5'-phosphotransferase (EC 2.7.1.48), encoded by dva:DAD186_15460 or sdo:SD1155_10115.
- dGTP + Uridine ⇌ H+ + UMP + dGDP in the cytosol. dGTP:uridine 5'-phosphotransferase (EC 2.7.1.48), encoded by dva:DAD186_15460 or sdo:SD1155_10115.
- GTP + Uridine ⇌ GDP + H+ + UMP in the cytosol. GTP:uridine 5'-phosphotransferase (EC 2.7.1.48), encoded by dva:DAD186_15460 or sdo:SD1155_10115.
- Uridine + dCTP ⇌ H+ + UMP + dCDP in the cytosol. dCTP:uridine 5'-phosphotransferase (EC 2.7.1.48), encoded by dva:DAD186_15460 or sdo:SD1155_10115.
- Uridine + TTP ⇌ H+ + UMP + dTDP in the cytosol. dTTP:uridine 5'-phosphotransferase (EC 2.7.1.48), encoded by dva:DAD186_15460 or sdo:SD1155_10115.
- ATP + Uridine ⇌ ADP + H+ + UMP in the cytosol. ATP:uridine 5'-phosphotransferase (EC 2.7.1.48), encoded by dva:DAD186_15460 or sdo:SD1155_10115.
- dATP + Uridine ⇌ H+ + UMP + dADP in the cytosol. dATP:uridine 5'-phosphotransferase (EC 2.7.1.48), encoded by dva:DAD186_15460 or sdo:SD1155_10115.
- dATP + Cytidine ⇌ CMP + H+ + dADP in the cytosol. dATP:cytidine 5'-phosphotransferase (EC 2.7.1.48), encoded by dva:DAD186_15460 or sdo:SD1155_10115.
- ATP + H+ + dTMP ⇌ dTDP + ADP in the cytosol. Thymidylate Kinase (EC 2.7.4.12, 2.7.4.13, 2.7.4.9), encoded by swa:A284_10940.
- TTP + Cytidine ⇌ CMP + H+ + dTDP in the cytosol. dTTP:cytidine 5'-phosphotransferase (EC 2.7.1.48), encoded by dva:DAD186_15460 or sdo:SD1155_10115.
- ATP + dTDP ⇌ ADP + TTP in the cytosol. Dtdp Phosphotransferase (EC 2.7.4.6), encoded by swa:A284_06335.
- ATP + H+ + dCMP ⇌ dCDP + ADP in the cytosol. Cytidylate Kinase (EC 2.7.4.14, 2.7.4.25), encoded by swa:A284_06295.
- dCTP + Cytidine ⇌ CMP + H+ + dCDP in the cytosol. dCTP:cytidine 5'-phosphotransferase (EC 2.7.1.48), encoded by dva:DAD186_15460 or sdo:SD1155_10115.
- CDP + trdrd ⇌ H2O + dCDP + trdox in the cytosol. 2'-Deoxycytidine diphosphate:oxidized-thioredoxin 2'-oxidoreductase (EC 1.17.4.1), encoded by sdo:SD1155_06435 or pzi:CWO85_01355 or sdo:SD1155_06430.
- ATP + dCDP ⇌ ADP + dCTP in the cytosol. Dcdp Phosphotransferase (EC 2.7.4.6), encoded by swa:A284_06335.
- NADPH + H+ + trdox ⇌ NADP + trdrd in the cytosol. Thioredoxin Reductase (Nadph) (EC 1.6.4.5, 1.8.1.9), encoded by taci:TDSAC_0959 or sdo:SD1155_09510 or sphz:E3D81_00260 or sdo:SD1155_06595 or elm:ELI_0642 or mauu:NCTC10437_03774 or gmc:GY4MC1_1320 or rpa:RPA3954 or mauu:NCTC10437_02579.
- UDP + trdrd ⇌ H2O + dUDP + trdox in the cytosol. 2'-Deoxyuridine 5'-diphosphate:oxidized-thioredoxin (EC 1.17.4.1), encoded by sdo:SD1155_06435 or pzi:CWO85_01355 or sdo:SD1155_06430.
- ATP + H+ + dUMP ⇌ dUDP + ADP in the cytosol. ATP:dUMP phosphotransferase (EC 2.7.4.4, 2.7.4.9), encoded by swa:A284_10940.
- dUTP + Cytidine ⇌ CMP + H+ + dUDP in the cytosol. dUTP:cytidine 5'-phosphotransferase (EC 2.7.1.48), encoded by dva:DAD186_15460 or sdo:SD1155_10115.
- ATP + dUDP ⇌ ADP + dUTP in the cytosol. Dudp Phosphotransferase (EC 2.7.4.6), encoded by swa:A284_06335.
- dUTP + H2O → PPi + 2 H+ + dUMP in the cytosol. Dutp Pyrophosphatase (EC 3.6.1.19, 3.6.1.23), encoded by ntr:B0W44_04475 or swa:A284_08115.
- Deoxyuridine + ATP ⇌ dUMP + ADP + H+ in the cytosol. ATP:deoxyuridine 5'-phosphotransferase (EC 2.7.1.21), encoded by sdo:SD1155_00300.
- H2O + dUMP → Phosphate + Deoxyuridine in the cytosol. 5'-Nucleotidase (Dump) (EC 3.1.3.5), encoded by hyz:AXW84_04670 or spas:STP1_1641 or msq:BKP64_14525 or nmk:CHR53_23625 or bih:BIP78_1623 or sdp:NCTC12225_02140.
- H2O + H+ + Deoxycytidine ⇌ NH3 + Deoxyuridine in the cytosol. Deoxycytidine aminohydrolase (EC 3.5.4.14, 3.5.4.5), encoded by swa:A284_05875.
- 5-10-Methylenetetrahydrofolate + dUMP → Dihydrofolate + dTMP in the cytosol. 5,10-Methylenetetrahydrofolate:dUMP C-methyltransferase (EC 2.1.1.45), encoded by sdo:SD1155_09290.
- Thymidine + ATP ⇌ dTMP + ADP + H+ in the cytosol. ATP:thymidine 5'-phosphotransferase (EC 2.7.1.21), encoded by sdo:SD1155_00300.
- H2O + dTMP → Phosphate + Thymidine in the cytosol. 5'-nucleotidase (dTMP) (EC 3.1.3.35, 3.1.3.5), encoded by hyz:AXW84_04670 or spas:STP1_1641 or msq:BKP64_14525 or nmk:CHR53_23625 or bih:BIP78_1623 or sdp:NCTC12225_02140.
- Phosphate + Thymidine ⇌ deoxyribose-1-phosphate + Thymine in the cytosol. Thymidine:Phosphate Deoxy-Alpha-D-Ribosyltransferase (EC 2.4.2.2, 2.4.2.4), encoded by spas:STP1_0571.
- 5-Methylcytosine + H2O + H+ ⇌ Thymine + NH3 in the cytosol. 5-Methylcytosine aminohydrolase (EC 3.5.4.1), encoded by sfa:Sfla_2548.
- H2O + H+ + dCMP ⇌ NH3 + dUMP in the cytosol. Dcmp Aminohydrolase (EC 3.5.4.12), encoded by sdo:SD1155_10025.
- dGTP + Cytidine ⇌ CMP + H+ + dGDP in the cytosol. dGTP:cytidine 5'-phosphotransferase (EC 2.7.1.48), encoded by dva:DAD186_15460 or sdo:SD1155_10115.
- Cytosine + Ribose 1-phosphate → Phosphate + Cytidine in the cytosol. Cytidine:orthophosphate alpha-D-ribosyltransferase (EC 2.4.2.2), encoded by spas:STP1_0571.
- ATP + Cytidine ⇌ ADP + CMP + H+ in the cytosol. ATP:cytidine 5'-phosphotransferase (EC 2.7.1.-, 2.7.1.213, 2.7.1.48), encoded by dva:DAD186_15460 or sdo:SD1155_10115.
- GTP + Cytidine ⇌ GDP + CMP + H+ in the cytosol. GTP:cytidine 5'-phosphotransferase (EC 2.7.1.-, 2.7.1.48), encoded by dva:DAD186_15460 or sdo:SD1155_10115.
- H2O + H+ + Cytidine ⇌ NH3 + Uridine in the cytosol. Cytidine Deaminase (EC 3.5.4.5), encoded by swa:A284_05875.
- H2O + UTP → PPi + 2 H+ + UMP in the cytosol. Uridine triphosphate pyrophosphohydrolase (EC 3.6.1.19, 3.6.1.8), encoded by bts:Btus_0079.
- ATP + UDP ⇌ ADP + UTP in the cytosol. ATP:UDP phosphotransferase (EC 2.7.4.6), encoded by swa:A284_06335.
- PPi → CTP in the cytosol. Ctp:Rna Cytidylyltransferase (Dna-Directed) (EC 2.7.7.48, 2.7.7.6), encoded by shh:ShL2_00798 or swa:A284_07560 or coo:CCU_27490 or sdo:SD1155_05465 or sdo:SD1155_00765 or swa:A284_10630.
- 2',3'-Cyclic UMP + H2O ⇌ 3'-UMP + H+ in the cytosol. 2',3'-Cyclic UMP 3'-nucleotidohydrolase (EC 3.1.4.16), encoded by sxy:BE24_02470 or spas:STP1_1641 or nmk:CHR53_23625 or swa:A284_01050.
- H2O + 3'-UMP → Uridine + Phosphate in the cytosol. 3'-nucleotidase (3'-UMP) (EC 3.1.3.6), encoded by sxy:BE24_02470 or spas:STP1_1641 or nmk:CHR53_23625 or swa:A284_01050.
- 2',3'-Cyclic CMP + H2O ⇌ 3'-CMP + H+ in the cytosol. 2',3'-Cyclic CMP 3'-nucleotidohydrolase (EC 3.1.4.16), encoded by sxy:BE24_02470 or spas:STP1_1641 or nmk:CHR53_23625 or swa:A284_01050.
- H2O + 3'-CMP → Cytidine + Phosphate in the cytosol. 3'-nucleotidase (3'-cMP) (EC 3.1.3.6), encoded by sxy:BE24_02470 or spas:STP1_1641 or nmk:CHR53_23625 or swa:A284_01050.
- PPi → dCTP in the cytosol. Deoxycytidine Triphosphate:Dna Deoxynucleotidyltransferase (Dna-Directed) (EC 2.7.7.7), encoded by sdo:SD1155_10015 or swa:A284_05335 or kbs:EPA93_43445 or rrs:RoseRS_1899 or sarl:SAP2_23550 or tab:CIG75_04465 or lol:LACOL_0794 or sdo:SD1155_11485 or sma:SAVERM_2004 or sdo:SD1155_05105 or swa:A284_10965 or mesp:C1M53_11155 or sdo:SD1155_04235 or sdo:SD1155_08480 or swa:A284_05280.
- PPi → TTP in the cytosol. Deoxythymidine Triphosphate:Dna Deoxynucleotidyltransferase (Dna-Directed) (EC 2.7.7.7), encoded by sdo:SD1155_10015 or swa:A284_05335 or kbs:EPA93_43445 or rrs:RoseRS_1899 or sarl:SAP2_23550 or tab:CIG75_04465 or lol:LACOL_0794 or sdo:SD1155_11485 or sma:SAVERM_2004 or sdo:SD1155_05105 or swa:A284_10965 or mesp:C1M53_11155 or sdo:SD1155_04235 or sdo:SD1155_08480 or swa:A284_05280.
- CMP + H2O → Phosphate + Cytidine in the cytosol. Cytidine-5'-Monophosphate Phosphohydrolase (EC 3.1.3.5, 3.1.3.91), encoded by hyz:AXW84_04670 or spas:STP1_1641 or nmk:CHR53_23625 or bih:BIP78_1623 or sdp:NCTC12225_02140.
- H2O + 2 ATP + L-Glutamine + H2CO3 → Carbamoylphosphate + 2 ADP + Phosphate + L-Glutamate + 2 H+ in the cytosol. CARBPSYN-RXN (EC 6.3.5.5), encoded by haxi:HAALTHF_04080n or sdo:SD1155_08175 or swa:A284_07595.
- L-Aspartate + Carbamoylphosphate → Phosphate + H+ + N-Carbamoyl-L-aspartate in the cytosol. ASPCARBTRANS-RXN (EC 2.1.3.2), encoded by swa:A284_07610.
- N-Carbamoyl-L-aspartate + H+ ⇌ H2O + S-Dihydroorotate in the cytosol. Dihydroorotase (EC 3.5.2.3), encoded by swa:A284_07605.
- S-Dihydroorotate + O2 → Orotate + H2O2 in the cytosol. Dihydroorotate Dehydrogenase (Ambiguous) (EC 1.3.3.1, 1.3.98.1), encoded by swa:A284_01580.
- PPi + H+ + Orotidylic acid ⇌ PRPP + Orotate in the cytosol. OPRT (EC 2.4.2.10), encoded by sdo:SD1155_08190.
- NAD + S-Dihydroorotate ⇌ NADH + H+ + Orotate in the cytosol. (S)-Dihydroorotate:Nad+ Oxidoreductase (EC 1.3.1.14, 1.3.3.2), encoded by metz:METMT2_1214.
- ATP + CMP + H+ ⇌ CDP + ADP in the cytosol. Cytidylate Kinase (EC 2.7.4.14, 2.7.4.25), encoded by swa:A284_06295.
- H2O + H+ + Cytosine → NH3 + Uracil in the cytosol. Cytosine aminohydrolase (EC 3.5.4.1), encoded by sfa:Sfla_2548.
- Phosphate → UDP in the cytosol. Polyribonucleotide:Phosphate Uridylyltransferase (EC 2.7.7.8), encoded by tci:A7K98_01295 or swa:A284_07250.
- Phosphate → CDP in the cytosol. Polyribonucleotide:Phosphate Cytidylyltransferase (EC 2.7.7.8), encoded by tci:A7K98_01295 or swa:A284_07250.
- Orotidylic acid + H+ → CO2 + UMP in the cytosol. ODCase (EC 4.1.1.23), encoded by sdo:SD1155_08185.
- H2O + UDP-glucose → 2 H+ + Glucose-1-phosphate + UMP in the cytosol. Udpglucose Pyrophosphohydrolase (EC 3.6.1.45, 3.6.1.8, 3.6.1.9), encoded by bts:Btus_0079.
- (2Z)-3-(carbamoylamino)prop-2-eneperoxoic acid + H2O ⇌ (2Z)-3-aminoprop-2-eneperoxoic acid + H+ + Carbamate in the cytosol. (Z)-3-ureidoacrylate-peracid amidohydrolase (EC 3.5.1.-, 3.5.1.110), encoded by nor:FA702_03155.
- (2Z)-3-(carbamoylamino)prop-2-enoate + H2O → (2Z)-3-aminoprop-2-enoate + H+ + Carbamate in the cytosol. Ureidoacrylate Amidohydrolase (EC 3.5.1.110), encoded by nor:FA702_03155.
- 2'-Deoxy-5-hydroxymethylcytidine-5'-diphosphate + ATP ⇌ 2'-Deoxy-5-hydroxymethylcytidine-5'-triphosphate + ADP in the cytosol. Atp:2'-Deoxy-5-Hydroxymethylcytidine-5'-Diphosphate Phosphotransferase (EC 2.7.4.6), encoded by swa:A284_06335.
- Hydracrylic acid + NADP ⇌ NADPH + H+ + 3-Oxopropanoate in the cytosol. 3-Hydroxypropionate:Nadp+ Oxidoreductase (EC 1.1.1.-, 1.1.1.298), encoded by dfs:HGD76_18430.
- Deoxycytidine + ATP ⇌ dCMP + ADP + H+ in the cytosol. ATP:deoxycitidine 5'-phosphotransferase (EC 2.7.1.145, 2.7.1.74), encoded by swa:A284_10520.
- H2O + dCMP → Phosphate + Deoxycytidine in the cytosol. 5'-Nucleotidase (Dcmp) (EC 3.1.3.-, 3.1.3.5), encoded by hyz:AXW84_04670 or spas:STP1_1641 or msq:BKP64_14525 or nmk:CHR53_23625 or bih:BIP78_1623 or sdp:NCTC12225_02140.

Genes: shh:ShL2_00798, swa:A284_07560, coo:CCU_27490, sdo:SD1155_05465, sdo:SD1155_00765, swa:A284_10630, swa:A284_10520, sdo:SD1155_00300, sxy:BE24_02470, spas:STP1_1641, nmk:CHR53_23625, swa:A284_01050, sdo:SD1155_10015, swa:A284_05335, kbs:EPA93_43445, rrs:RoseRS_1899, sarl:SAP2_23550, tab:CIG75_04465, lol:LACOL_0794, sdo:SD1155_11485, sma:SAVERM_2004, sdo:SD1155_05105, swa:A284_10965, mesp:C1M53_11155, sdo:SD1155_04235, sdo:SD1155_08480, swa:A284_05280, hyz:AXW84_04670, msq:BKP64_14525, bih:BIP78_1623, sdp:NCTC12225_02140, ntr:B0W44_04475, swa:A284_08115, spas:STP1_0571, sdo:SD1155_00405, swa:A284_01580, swa:A284_03830, hhm:BN341_18130, swa:A284_03905, swa:A284_07620, haxi:HAALTHF_04080n, sdo:SD1155_08175, swa:A284_07595, taci:TDSAC_0959, sdo:SD1155_09510, sphz:E3D81_00260, sdo:SD1155_06595, elm:ELI_0642, mauu:NCTC10437_03774, gmc:GY4MC1_1320, rpa:RPA3954, mauu:NCTC10437_02579, swa:A284_06295, sdo:SD1155_08450, sfa:Sfla_2548, tci:A7K98_01295, swa:A284_07250, sdo:SD1155_08185, sdo:SD1155_09290, swa:A284_10940, sdo:SD1155_08190, sdo:SD1155_10025, dva:DAD186_15460, sdo:SD1155_10115, bts:Btus_0079, nor:FA702_03155, swa:A284_05875, sdo:SD1155_06435, pzi:CWO85_01355, sdo:SD1155_06430, swa:A284_07605, metz:METMT2_1214, swa:A284_06335, dfs:HGD76_18430, swa:A284_07610

Subsystem: Pyrimidine metabolism